EMBL GEMs Enterococcus faecium DO: Glutamate metabolism
Organism: Enterococcus faecium DO
4 reactions and 4 genes.
The model file names no subsystems; reactions are grouped by the subsystem or pathway that their identifiers have in BiGG, VMH, KEGG or MetaCyc, so a group may be only a fragment of its pathway.

1. Glutamine synthetase (GLNS), EC 6.3.1.2
   ATP + L-Glutamate + Ammonium -> ADP + L-Glutamine + H+ + Phosphate  (cytosol)
   Genes: YP_006375324.1

2. Glutaminase (GLUN), EC 6.3.5.5
   L-Glutamine + H2O -> L-Glutamate + Ammonium  (cytosol)
   Genes: YP_006376076.1

3. Glutamate Decarboxylase (GLUDC), EC 4.1.1.15
   L-Glutamate + H+ -> 4-Aminobutanoate + CO2  (cytosol)
   Genes: YP_006374867.1

4. Glutamate dehydrogenase (NADP) (GLUDy), EC 1.4.1.4
   L-Glutamate + H2O + NADP+ <-> 2-Oxoglutarate + H+ + NADPH + Ammonium  (cytosol)
   Genes: YP_006376345.1

Genes: YP_006375324.1, YP_006374867.1, YP_006376345.1, YP_006376076.1